One subsystem of BiGGr 562_58371, a genome-scale metabolic model of Escherichia coli (genome 562.58371): 18 reactions and 31 genes.
The model file names no subsystems; reactions are grouped by the subsystem or pathway that their identifiers have in BiGG, VMH, KEGG or MetaCyc, so a group may be only a fragment of its pathway.

1. Glucose-1-phosphatase, EC 3.1.3.10
   D-glucopyranose 1-phosphate(2-) + H2O -> D-glucopyranose + phosphate  (cytosol)
   Genes: EBJKCNLA_00489 or EBJKCNLA_03691 or EBJKCNLA_03879

2. hexokinase (D-glucose:ATP), EC 2.7.1.1, 2.7.1.2
   ATP(4-) + D-glucopyranose -> ADP(3-) + D-glucopyranose 6-phosphate(2-) + hydron  (cytosol)
   Genes: EBJKCNLA_00396

3. pyruvate kinase, EC 2.7.1.40
   ADP(3-) + hydron + phosphonatoenolpyruvate -> ATP(4-) + pyruvate  (cytosol)
   Genes: EBJKCNLA_00997 or EBJKCNLA_01177

4. glucose-1-phosphate adenylyltransferase, EC 2.7.7.27
   ATP(4-) + D-glucopyranose 1-phosphate(2-) + hydron -> ADP alpha-D-glucoside(2-) + diphosphate(3-)  (cytosol)
   Genes: EBJKCNLA_04222

5. phosphoenolpyruvate synthase, EC 2.7.9.2
   ATP(4-) + H2O + pyruvate -> adenosine 5'-monophosphate(2-) + 2 hydron + phosphonatoenolpyruvate + phosphate  (cytosol)
   Genes: EBJKCNLA_01151

6. glyceraldehyde-3-phosphate dehydrogenase, EC 1.2.1.12, 1.2.1.59
   glyceraldehyde 3-phosphate(2-) + NAD(1-) + phosphate <-> 3-phosphonato-D-glyceroyl phosphate(4-) + hydron + NADH(2-)  (cytosol)
   Genes: EBJKCNLA_01077 or EBJKCNLA_01518

7. phosphoglycerate kinase, EC 2.7.2.3
   3-phosphonato-D-glycerate(3-) + ATP(4-) <-> 3-phosphonato-D-glyceroyl phosphate(4-) + ADP(3-)  (cytosol)
   Genes: EBJKCNLA_04772

8. enolase, EC 4.2.1.11
   2-phosphonato-D-glycerate(3-) <-> H2O + phosphonatoenolpyruvate  (cytosol)
   Genes: EBJKCNLA_00020

9. phosphofructokinase, EC 2.7.1.11
   ATP(4-) + beta-D-fructofuranose 6-phosphate(2-) -> ADP(3-) + beta-D-fructofuranose 1,6-bisphosphate(4-) + hydron  (cytosol)
   Genes: EBJKCNLA_03651 or EBJKCNLA_01131

10. fructose-bisphosphatase, EC 3.1.3.11
   beta-D-fructofuranose 1,6-bisphosphate(4-) + H2O -> beta-D-fructofuranose 6-phosphate(2-) + phosphate  (cytosol)
   Genes: EBJKCNLA_03244 or EBJKCNLA_03642 or EBJKCNLA_03879

11. glucose-6-phosphate isomerase, EC 5.3.1.9
   D-glucopyranose 6-phosphate(2-) <-> beta-D-fructofuranose 6-phosphate(2-)  (cytosol)
   Genes: EBJKCNLA_03527

12. fructose 6-phosphate aldolase, EC 4.1.2
   beta-D-fructofuranose 6-phosphate(2-) <-> dihydroxyacetone + glyceraldehyde 3-phosphate(2-)  (cytosol)
   Genes: EBJKCNLA_02201 or EBJKCNLA_03614

13. fructose-bisphosphate aldolase, EC 4.1.2.13
   beta-D-fructofuranose 1,6-bisphosphate(4-) <-> glycerone phosphate(2-) + glyceraldehyde 3-phosphate(2-)  (cytosol)
   Genes: EBJKCNLA_04773 or EBJKCNLA_00690

14. triose-phosphate isomerase, EC 5.3.1.1
   glycerone phosphate(2-) <-> glyceraldehyde 3-phosphate(2-)  (cytosol)
   Genes: EBJKCNLA_03648

15. pyruvate dehydrogenase, EC 1.2.1, 1.2.1.51, 1.2.4.1
   coenzyme A(4-) + NAD(1-) + pyruvate -> acetyl-CoA(4-) + CO2 + NADH(2-)  (cytosol)
   Genes: EBJKCNLA_02911 and EBJKCNLA_02910 and EBJKCNLA_02912

16. glucose-6-phosphate phosphatase, EC 3.1.3.58, 3.1.3.9
   D-glucopyranose 6-phosphate(2-) + H2O -> D-glucopyranose + phosphate  (cytosol)
   Genes: EBJKCNLA_02204 or EBJKCNLA_03756 or EBJKCNLA_00489

17. Glucose-1-phosphatase, EC 3.1.3.10
   D-glucopyranose 1-phosphate(2-) + H2O -> D-glucopyranose + phosphate  (periplasm)
   Genes: EBJKCNLA_02026 or EBJKCNLA_02645

18. phosphoglycerate mutase, EC 5.4.2.1, 5.4.2.11, 5.4.2.12
   2-phosphonato-D-glycerate(3-) <-> 3-phosphonato-D-glycerate(3-)  (cytosol)
   Genes: EBJKCNLA_02277 or EBJKCNLA_04015

Subsystem: Glycolysis / Gluconeogenesis